Path2Models BMID000000142845: Butanoate metabolism
Organism: Marinobacter adhaerens (strain HP15)
22 reactions and 50 genes.
The model assigns no subsystems; reactions are grouped by the KEGG pathway of their KEGG reaction, so a group may be only a fragment of its pathway. Arrows are two-way because the pipeline did not curate directions.

1. Butanoyl-CoA:oxygen 2-oxidoreductase, EC 1.3.3.6, 1.3.8.1, 1.3.8.7, 1.3.99.-, 1.3.99.2, 1.3.99.3
   H(+) + crotonoyl-CoA(4-) + FADH2 <-> H(+) + butanoyl-CoA + FAD  (intracellular)
   Genes: HP15_3375 or HP15_3578
   KEGG R01175

2. butanal:NAD+ oxidoreductase (CoA-acylating), EC 1.2.1.10, 1.2.1.57
   H(+) + NADH(2-) + butanoyl-CoA <-> butanal + CoA + NAD(+)  (intracellular)
   Genes: HP15_1114 or HP15_4035
   KEGG R01172

3. (S)-3-Hydroxybutanoyl-CoA:NAD+ oxidoreductase, EC 1.1.1.157, 1.1.1.211, 1.1.1.35
   H(+) + NADH(2-) + acetoacetyl-CoA(4-) <-> (S)-3-hydroxybutanoyl-CoA(4-) + NAD(+)  (intracellular)
   Genes: HP15_1232 or HP15_1512 or HP15_3941 or HP15_2693 or HP15_48
   KEGG R01975

4. (S)-3-Hydroxybutanoyl-CoA hydro-lyase, EC 4.2.1.-, 4.2.1.116, 4.2.1.17, 4.2.1.55
   H2O + crotonoyl-CoA(4-) <-> (S)-3-hydroxybutanoyl-CoA(4-)  (intracellular)
   Genes: HP15_1232 or HP15_1512 or HP15_2717 or HP15_4082 or HP15_864
   KEGG R03026

5. (S)-3-Hydroxybutanoyl-CoA 3-epimerase, EC 5.1.2.3
   (R)-3-hydroxybutanoyl-CoA(4-) <-> (S)-3-hydroxybutanoyl-CoA(4-)  (intracellular)
   Genes: HP15_1232 or HP15_1512
   KEGG R03276

6. (S)-3-Hydroxybutanoyl-CoA:NADP+ oxidoreductase, EC 1.1.1.157, 1.1.1.35
   H(+) + acetoacetyl-CoA(4-) + NADPH <-> (S)-3-hydroxybutanoyl-CoA(4-) + NADP(+)  (intracellular)
   Genes: HP15_2693 or HP15_48 or HP15_1232 or HP15_1512 or HP15_3941
   KEGG R01976

7. Succinate-semialdehyde:NADP+ oxidoreductase, EC 1.2.1.16, 1.2.1.79
   2 H(+) + succinate(2-) + NADPH <-> 4-oxobutanoate + H2O + NADP(+)  (intracellular)
   Genes: HP15_2020 or HP15_3404
   KEGG R00714

8. (R)-3-Hydroxybutanoyl-CoA:NADP+ oxidoreductase, EC 1.1.1.36
   H(+) + acetoacetyl-CoA(4-) + NADPH <-> (R)-3-hydroxybutanoyl-CoA(4-) + NADP(+)  (intracellular)
   Genes: HP15_2784
   KEGG R01977

9. R04254, EC 2.3.1.-
   CoA + poly(3-hydroxybutyrate) <-> (R)-3-hydroxybutanoyl-CoA(4-)  (intracellular)
   Genes: HP15_2132 or HP15_2785 or HP15_3560
   KEGG R04254

10. Succinate-semialdehyde:NAD+ oxidoreductase, EC 1.2.1.16, 1.2.1.24
   2 H(+) + NADH(2-) + succinate(2-) <-> 4-oxobutanoate + H2O + NAD(+)  (intracellular)
   Genes: HP15_2020 or HP15_3404
   KEGG R00713

11. (R)-3-Hydroxybutanoate:NAD+ oxidoreductase, EC 1.1.1.30
   (R)-3-hydroxybutanoate + NAD(+) <-> H(+) + NADH(2-) + acetoacetate  (intracellular)
   Genes: HP15_3798
   KEGG R01361

12. (S)-3-hydroxy-3-methylglutaryl-CoA acetoacetate-lyase (acetyl-CoA-forming), EC 4.1.3.4
   acetoacetate + acetyl-CoA(4-) <-> (3S)-3-hydroxy-3-methylglutaryl-CoA(5-)  (intracellular)
   Genes: HP15_1001 or HP15_2608 or HP15_4178
   KEGG R01360

13. Acetoacetate:CoA ligase (AMP-forming), EC 6.2.1.16
   diphosphate(3-) + acetoacetyl-CoA(4-) + AMP <-> CoA + acetoacetate + ATP  (intracellular)
   Genes: HP15_3799 or HP15_4177
   KEGG R01357

14. (R)-Malate:NAD+ oxidoreductase (decarboxylating), EC 1.1.1.83
   (R)-malate(2-) + NAD(+) <-> NADH(2-) + CO(2) + pyruvate  (intracellular)
   Genes: HP15_817
   KEGG R00215

15. L-glutamate 1-carboxy-lyase (4-aminobutanoate-forming), EC 4.1.1.15, 4.1.1.19
   H(+) + L-glutamate <-> CO(2) + 4-aminobutanoate  (intracellular)
   Genes: HP15_3342
   KEGG R00261

16. pyruvate:pyruvate acetaldehydetransferase (decarboxylating), EC 2.2.1.6, 4.1.3.18
   H(+) + 2 pyruvate <-> CO(2) + 2-acetyllactate  (intracellular)
   Genes: HP15_1016 or HP15_1017 or HP15_3118 or HP15_531 or HP15_532 or HP15_953
   KEGG R00006, R00226

17. pyruvate:ferredoxin 2-oxidoreductase (CoA-acetylating), EC 1.2.7.-, 1.2.7.1
   H(+) + CO(2) + reduced ferredoxin + acetyl-CoA(4-) <-> CoA + oxidized ferredoxin + pyruvate  (intracellular)
   Genes: HP15_1523 or HP15_3045 or HP15_3046 or HP15_3255 or HP15_65 or HP15_3392
   KEGG R01196

18. Acetyl-CoA:formate C-acetyltransferase, EC 1.97.1.4, 2.3.1.54
   CoA + pyruvate <-> acetyl-CoA(4-) + formate  (intracellular)
   Genes: HP15_1523 or HP15_3045 or HP15_3046 or HP15_3255 or HP15_65
   KEGG R00212

19. Acetyl-CoA:acetyl-CoA C-acetyltransferase, EC 2.3.1.16, 2.3.1.9
   CoA + acetoacetyl-CoA(4-) <-> 2 acetyl-CoA(4-)  (intracellular)
   Genes: HP15_1009 or HP15_1233 or HP15_2344 or HP15_2423 or HP15_2996 or HP15_3943 or HP15_5
   KEGG R00238

20. Butanoyl-CoA:(acceptor) 2,3-oxidoreductase, EC 1.3.1.44, 1.3.8.1, 1.3.99.2
   H(+) + NADH(2-) + crotonoyl-CoA(4-) <-> butanoyl-CoA + NAD(+)  (intracellular)
   Genes: HP15_3375 or HP15_3578
   KEGG R01171

21. (R)-3-((R)-3-Hydroxybutanoyloxy)-butanoate hydroxybutanoylhydrolase, EC 3.1.1.22
   H2O + (R)-3-[(R)-3-hydroxybutanoyloxy]butanoate <-> H(+) + 2 (R)-3-hydroxybutanoate  (intracellular)
   Genes: HP15_3792
   KEGG R00048

22. Succinate:ubiquinone oxidoreductase, EC 1.3.5.1
   succinate(2-) + Ubiquinone <-> Ubiquinol + fumarate(2-)  (intracellular)
   Genes: HP15_1517 or HP15_1518 or HP15_1519 or HP15_1520
   KEGG R02164